A KEGG organism pathway
Organism: Geobacillus sp. JS12 (Prokaryotes > Bacteria > Bacilli > Geobacillus)
Genes are placed on KEGG's reference pathway by orthology. The organism may not use every step.

Reaction sequence 1:
Step 1: alpha-D-Glucose => alpha-D-Glucose 6-phosphate. ATP + alpha-D-Glucose <=> ADP + alpha-D-Glucose 6-phosphate (R01786, EC 2.7.1.2). Catalysed by glucokinase: A0V43_10110.
Step 2: alpha-D-Glucose 6-phosphate <=> D-Fructose 6-phosphate (R13199, EC 5.3.1.9). Catalysed by glucose-6-phosphate isomerase: A0V43_12540.
Step 3: D-Fructose 6-phosphate => D-Fructose 1,6-bisphosphate. ATP + D-Fructose 6-phosphate <=> ADP + D-Fructose 1,6-bisphosphate (R00756, EC 2.7.1.11). Catalysed by 6-phosphofructokinase 1: A0V43_11635.
Step 4: D-Fructose 1,6-bisphosphate <=> Glycerone phosphate + D-Glyceraldehyde 3-phosphate (R01068, EC 4.1.2.13). Catalysed by fructose-bisphosphate aldolase, class II: A0V43_06985, A0V43_14610.
Step 5: Glycerone phosphate <=> D-Glyceraldehyde 3-phosphate. D-Glyceraldehyde 3-phosphate <=> Glycerone phosphate (R01015, EC 5.3.1.1). Catalysed by triosephosphate isomerase (TIM): tpiA (A0V43_13115).
Step 6: D-Glyceraldehyde 3-phosphate <=> 3-Phospho-D-glyceroyl phosphate. D-Glyceraldehyde 3-phosphate + Orthophosphate + NAD+ <=> 3-Phospho-D-glyceroyl phosphate + NADH + H+ (R01061, EC 1.2.1.12, 1.2.1.59). Catalysed by glyceraldehyde 3-phosphate dehydrogenase (phosphorylating): A0V43_13125; glyceraldehyde-3-phosphate dehydrogenase (NAD(P)+) (phosphorylating): A0V43_11565. Alternatively: D-Glyceraldehyde 3-phosphate + Orthophosphate + NADP+ <=> 3-Phospho-D-glyceroyl phosphate + NADPH + H+ (R01063, EC 1.2.1.59). Catalysed by glyceraldehyde-3-phosphate dehydrogenase (NAD(P)+) (phosphorylating): A0V43_11565.
Step 7: 3-Phospho-D-glyceroyl phosphate <=> 3-Phospho-D-glycerate. ATP + 3-Phospho-D-glycerate <=> ADP + 3-Phospho-D-glyceroyl phosphate (R01512, EC 2.7.2.3). Catalysed by phosphoglycerate kinase: pgk (A0V43_13120).
Step 8: 3-Phospho-D-glycerate <=> 2-Phospho-D-glycerate. 2-Phospho-D-glycerate <=> 3-Phospho-D-glycerate (R01518, EC 5.4.2.12). Catalysed by 2,3-bisphosphoglycerate-independent phosphoglycerate mutase: A0V43_13110.
Step 9: 2-Phospho-D-glycerate <=> Phosphoenolpyruvate. 2-Phospho-D-glycerate <=> Phosphoenolpyruvate + H2O (R00658, EC 4.2.1.11). Catalysed by enolase 1/2/3: eno (A0V43_13105).
Step 10: Phosphoenolpyruvate => Pyruvate. ATP + Pyruvate <=> ADP + Phosphoenolpyruvate (R00200, EC 2.7.1.40). Catalysed by pyruvate kinase: A0V43_11630, A0V43_12970.

Reaction sequence 2:
Step 1: 2-Oxoglutarate + Enzyme N6-(lipoyl)lysine => [Dihydrolipoyllysine-residue succinyltransferase] S-succinyldihydrolipoyllysine. 2-Oxoglutarate + Thiamin diphosphate <=> 3-Carboxy-1-hydroxypropyl-ThPP + CO2 (R00621, EC 1.2.4.2). Catalysed by 2-oxoglutarate dehydrogenase E1 component: A0V43_02290. Then: 3-Carboxy-1-hydroxypropyl-ThPP + Enzyme N6-(lipoyl)lysine <=> [Dihydrolipoyllysine-residue succinyltransferase] S-succinyldihydrolipoyllysine + Thiamin diphosphate (R03316, EC 1.2.4.2). Catalysed by 2-oxoglutarate dehydrogenase E1 component: A0V43_02290. Alternatively: 2-Oxoglutarate + Enzyme N6-(lipoyl)lysine <=> [Dihydrolipoyllysine-residue succinyltransferase] S-succinyldihydrolipoyllysine + CO2 (R01700, EC 1.2.4.2). Catalysed by 2-oxoglutarate dehydrogenase E1 component: A0V43_02290.
Step 2: [Dihydrolipoyllysine-residue succinyltransferase] S-succinyldihydrolipoyllysine => Succinyl-CoA + Enzyme N6-(dihydrolipoyl)lysine. Succinyl-CoA + Enzyme N6-(dihydrolipoyl)lysine <=> CoA + [Dihydrolipoyllysine-residue succinyltransferase] S-succinyldihydrolipoyllysine (R02570, EC 2.3.1.61). Catalysed by 2-oxoglutarate dehydrogenase E2 component (dihydrolipoamide succinyltransferase): A0V43_02295.
Step 3: Enzyme N6-(dihydrolipoyl)lysine => Enzyme N6-(lipoyl)lysine. Enzyme N6-(dihydrolipoyl)lysine + NAD+ <=> Enzyme N6-(lipoyl)lysine + NADH + H+ (R07618, EC 1.8.1.4). Catalysed by dihydrolipoyl dehydrogenase: A0V43_02480, A0V43_09775.
* Alternative to steps 1-2: 2-Oxoglutarate <=> Succinyl-CoA. 2 Reduced ferredoxin + Succinyl-CoA + CO2 + 2 H+ <=> 2 Oxidized ferredoxin + 2-Oxoglutarate + CoA (R01197, EC 1.2.7.11, 1.2.7.3). Catalysed by 2-oxoglutarate/2-oxoacid ferredoxin oxidoreductase subunit beta: A0V43_03655.
Step 4: Succinyl-CoA <=> Succinate. ATP + Succinate + CoA <=> ADP + Orthophosphate + Succinyl-CoA (R00405, EC 6.2.1.5). Catalysed by succinyl-CoA synthetase alpha subunit: A0V43_03185; succinyl-CoA synthetase beta subunit: sucC (A0V43_03180).
Step 5: Succinate <=> Fumarate. Quinone + Succinate <=> Hydroquinone + Fumarate (R02164, EC 1.3.5.1). Catalysed by succinate dehydrogenase flavoprotein subunit: sdhA (A0V43_11230); succinate dehydrogenase iron-sulfur subunit: sdhB (A0V43_11225); succinate dehydrogenase cytochrome b subunit: A0V43_11235.
Step 6: Fumarate <=> (S)-Malate. (S)-Malate <=> Fumarate + H2O (R01082, EC 4.2.1.2). Catalysed by fumarate hydratase, class I: A0V43_17910; fumarate hydratase, class II: A0V43_17040.
Step 7: (S)-Malate => Oxaloacetate. (S)-Malate + NAD+ <=> Oxaloacetate + NADH + H+ (R00342, EC 1.1.1.37). Catalysed by malate dehydrogenase: A0V43_11605. Alternatively: (S)-Malate + Quinone <=> Oxaloacetate + Hydroquinone (R00361, EC 1.1.5.4). Catalysed by malate dehydrogenase (quinone): A0V43_04165.

Reaction sequence 3:
Step 1: D-Fructose 6-phosphate + D-Glyceraldehyde 3-phosphate <=> D-Erythrose 4-phosphate + D-Xylulose 5-phosphate (R01067, EC 2.2.1.1). Catalysed by transketolase: A0V43_03795.
Step 2: D-Erythrose 4-phosphate + D-Fructose 6-phosphate <=> Sedoheptulose 7-phosphate + D-Glyceraldehyde 3-phosphate. Sedoheptulose 7-phosphate + D-Glyceraldehyde 3-phosphate <=> D-Erythrose 4-phosphate + D-Fructose 6-phosphate (R08575, EC 2.2.1.2). Catalysed by transaldolase: A0V43_14605.
Step 3: Sedoheptulose 7-phosphate + D-Glyceraldehyde 3-phosphate <=> D-Ribose 5-phosphate + D-Xylulose 5-phosphate (R01641, EC 2.2.1.1). Catalysed by transketolase: A0V43_03795.
Step 4: D-Xylulose 5-phosphate <=> D-Ribulose 5-phosphate. D-Ribulose 5-phosphate <=> D-Xylulose 5-phosphate (R01529, EC 5.1.3.1). Catalysed by ribulose-phosphate 3-epimerase: A0V43_03030, A0V43_06120.
Step 5: D-Ribulose 5-phosphate <=> D-Ribose 5-phosphate. D-Ribose 5-phosphate <=> D-Ribulose 5-phosphate (R01056, EC 5.3.1.6). Catalysed by ribose 5-phosphate isomerase B: A0V43_14530.

Reaction sequence 4:
Step 1: D-Ribulose 5-phosphate + Formaldehyde <=> D-arabino-Hex-3-ulose 6-phosphate (R05338, EC 4.1.2.43). Catalysed by 3-hexulose-6-phosphate synthase: A0V43_08225.
Step 2: D-arabino-Hex-3-ulose 6-phosphate <=> D-Fructose 6-phosphate (R05339, EC 5.3.1.27). Catalysed by 6-phospho-3-hexuloisomerase: A0V43_08220.
Step 3: D-Fructose 6-phosphate => D-Fructose 1,6-bisphosphate. Reaction R00756 (A0V43_11635), as in step 3 of reaction sequence 1.
Step 4: D-Fructose 1,6-bisphosphate <=> D-Glyceraldehyde 3-phosphate. Reaction R01068 (A0V43_06985, A0V43_14610), as in step 4 of reaction sequence 1.

Reaction sequence 5:
Step 1: Glycine + Lipoylprotein <=> [Protein]-S8-aminomethyldihydrolipoyllysine + CO2 (R03425, EC 1.4.4.2). Catalysed by glycine cleavage system P protein (glycine dehydrogenase) subunit 1: A0V43_10020; glycine cleavage system P protein (glycine dehydrogenase) subunit 2: A0V43_10015.
Step 2: [Protein]-S8-aminomethyldihydrolipoyllysine + Tetrahydrofolate <=> Dihydrolipoylprotein + 5,10-Methylenetetrahydrofolate + Ammonia (R04125, EC 2.1.2.10). Catalysed by glycine cleavage system T protein (aminomethyltransferase): A0V43_10025.
Step 3: Dihydrolipoylprotein => Lipoylprotein. Dihydrolipoylprotein + NAD+ <=> Lipoylprotein + NADH + H+ (R03815, EC 1.8.1.4). Catalysed by dihydrolipoyl dehydrogenase: A0V43_02480, A0V43_09775.
Step 4: From the substrate of step 2: Glycine + Tetrahydrofolate => Ammonia + 5,10-Methylenetetrahydrofolate. Glycine + Tetrahydrofolate + NAD+ <=> 5,10-Methylenetetrahydrofolate + Ammonia + CO2 + NADH + H+ (R01221, EC 1.4.1.27). Catalysed by glycine cleavage system P protein (glycine dehydrogenase) subunit 1: A0V43_10020; glycine cleavage system P protein (glycine dehydrogenase) subunit 2: A0V43_10015; dihydrolipoyl dehydrogenase: A0V43_02480, A0V43_09775; glycine cleavage system T protein (aminomethyltransferase): A0V43_10025; glycine cleavage system H protein: A0V43_12910.

Reaction sequence 6 (genes listed for only part of it):
Step 1: CO2 + D-Ribulose 1,5-bisphosphate => 3-Phospho-D-glycerate. Reaction R00024. No gene is listed for this step.
Step 2: 3-Phospho-D-glycerate <=> 3-Phospho-D-glyceroyl phosphate. Reaction R01512 (pgk), as in step 7 of reaction sequence 1.
Step 3: 3-Phospho-D-glyceroyl phosphate <=> D-Glyceraldehyde 3-phosphate. Reaction R01061 (A0V43_13125, A0V43_11565), as in step 6 of reaction sequence 1. Alternatively: Reaction R01063 (A0V43_11565), as in step 6 of reaction sequence 1.
Step 4: D-Glyceraldehyde 3-phosphate <=> Glycerone phosphate. Reaction R01015 (tpiA), as in step 5 of reaction sequence 1.
Step 5: D-Glyceraldehyde 3-phosphate + Glycerone phosphate <=> D-Fructose 1,6-bisphosphate. Reaction R01068 (A0V43_06985, A0V43_14610), as in step 4 of reaction sequence 1.
Step 6: D-Fructose 1,6-bisphosphate => D-Fructose 6-phosphate. D-Fructose 1,6-bisphosphate + H2O <=> D-Fructose 6-phosphate + Orthophosphate (R00762, EC 3.1.3.11). Catalysed by fructose-1,6-bisphosphatase II: glpX (A0V43_14595).
Step 7: D-Fructose 6-phosphate + D-Glyceraldehyde 3-phosphate <=> D-Erythrose 4-phosphate + D-Xylulose 5-phosphate. Reaction R01067 (A0V43_03795), as in step 1 of reaction sequence 3.
Step 8: D-Erythrose 4-phosphate + Glycerone phosphate => Sedoheptulose 1,7-bisphosphate. Sedoheptulose 1,7-bisphosphate <=> Glycerone phosphate + D-Erythrose 4-phosphate (R01829, EC 4.1.2.13). Catalysed by fructose-bisphosphate aldolase, class II: A0V43_06985, A0V43_14610.
Step 9: From the product of step 7: D-Erythrose 4-phosphate + D-Fructose 6-phosphate <=> Sedoheptulose 7-phosphate + D-Glyceraldehyde 3-phosphate. Reaction R08575 (A0V43_14605), as in step 2 of reaction sequence 3.
Step 10: From the product of step 8: Sedoheptulose 1,7-bisphosphate => Sedoheptulose 7-phosphate. Reaction R01845. No gene is listed for this step.
Step 11: Sedoheptulose 7-phosphate + D-Glyceraldehyde 3-phosphate <=> D-Ribose 5-phosphate + D-Xylulose 5-phosphate. Reaction R01641 (A0V43_03795), as in step 3 of reaction sequence 3.
Step 12: D-Ribose 5-phosphate <=> D-Ribulose 5-phosphate. Reaction R01056 (A0V43_14530), as in step 5 of reaction sequence 3.
Step 13: From the product of step 11: D-Xylulose 5-phosphate <=> D-Ribulose 5-phosphate. Reaction R01529 (A0V43_03030, A0V43_06120), as in step 4 of reaction sequence 3.
Step 14: D-Ribulose 5-phosphate => D-Ribulose 1,5-bisphosphate. Reaction R01523. No gene is listed for this step.

Reaction sequence 7 (genes listed for only part of it):
Step 1: beta-D-Glucose 6-phosphate => D-Glucono-1,5-lactone 6-phosphate. beta-D-Glucose 6-phosphate + NADP+ <=> D-Glucono-1,5-lactone 6-phosphate + NADPH + H+ (R02736, EC 1.1.1.363, 1.1.1.49). Catalysed by glucose-6-phosphate 1-dehydrogenase: A0V43_09605. Alternatively: beta-D-Glucose 6-phosphate + NAD+ <=> D-Glucono-1,5-lactone 6-phosphate + NADH + H+ (R10907, EC 1.1.1.363). Catalysed by glucose-6-phosphate 1-dehydrogenase: A0V43_09605.
Step 2: D-Glucono-1,5-lactone 6-phosphate => 6-Phospho-D-gluconate. Reaction R02035. No gene is listed for this step.
Step 3: 6-Phospho-D-gluconate => D-Ribulose 5-phosphate. 6-Phospho-D-gluconate + NADP+ <=> D-Ribulose 5-phosphate + CO2 + NADPH + H+ (R01528, EC 1.1.1.44). Catalysed by 6-phosphogluconate dehydrogenase: A0V43_08175, A0V43_09650. Alternatively: 6-Phospho-D-gluconate + NAD+ <=> D-Ribulose 5-phosphate + CO2 + NADH + H+ (R10221, EC 1.1.1.343). Catalysed by 6-phosphogluconate dehydrogenase: A0V43_08175, A0V43_09650.
Step 4: D-Ribulose 5-phosphate <=> D-Xylulose 5-phosphate. Reaction R01529 (A0V43_03030, A0V43_06120), as in step 4 of reaction sequence 3.
Step 5: From the product of step 3: D-Ribulose 5-phosphate <=> D-Ribose 5-phosphate. Reaction R01056 (A0V43_14530), as in step 5 of reaction sequence 3.
Step 6: D-Ribose 5-phosphate + D-Xylulose 5-phosphate <=> Sedoheptulose 7-phosphate + D-Glyceraldehyde 3-phosphate. Reaction R01641 (A0V43_03795), as in step 3 of reaction sequence 3.
Step 7: Sedoheptulose 7-phosphate + D-Glyceraldehyde 3-phosphate <=> D-Erythrose 4-phosphate + D-Fructose 6-phosphate. Reaction R08575 (A0V43_14605), as in step 2 of reaction sequence 3.
Step 8: D-Erythrose 4-phosphate + D-Xylulose 5-phosphate <=> D-Fructose 6-phosphate + D-Glyceraldehyde 3-phosphate. Reaction R01067 (A0V43_03795), as in step 1 of reaction sequence 3.
Step 9: D-Fructose 6-phosphate <=> alpha-D-Glucose 6-phosphate. Reaction R13199 (A0V43_12540), as in step 2 of reaction sequence 1.
Step 10: alpha-D-Glucose 6-phosphate <=> beta-D-Glucose 6-phosphate (R02739, EC 5.3.1.9). Catalysed by glucose-6-phosphate isomerase: A0V43_12540.

Reaction sequence 8 (genes listed for only part of it):
Step 1: Acetyl-CoA + Oxaloacetate <=> Citrate. Citrate + CoA <=> Acetyl-CoA + H2O + Oxaloacetate (R00351, EC 2.3.3.1, 2.3.3.5). Catalysed by citrate synthase: A0V43_11615.
Step 2: Citrate => Isocitrate. Reaction R01325 then R01900 or R01324. No gene is listed for this step.
Step 3: Isocitrate => 2-Oxoglutarate. Isocitrate + NADP+ <=> Oxalosuccinate + NADPH + H+ (R01899, EC 1.1.1.42). Catalysed by isocitrate dehydrogenase: A0V43_11610. Then: Oxalosuccinate <=> 2-Oxoglutarate + CO2 (R00268, EC 1.1.1.42). Catalysed by isocitrate dehydrogenase: A0V43_11610. Alternatively: Isocitrate + NADP+ <=> 2-Oxoglutarate + CO2 + NADPH + H+ (R00267, EC 1.1.1.42). Catalysed by isocitrate dehydrogenase: A0V43_11610.
Step 4: 2-Oxoglutarate + Enzyme N6-(lipoyl)lysine => [Dihydrolipoyllysine-residue succinyltransferase] S-succinyldihydrolipoyllysine. Reaction R00621 (A0V43_02290), as in step 1 of reaction sequence 2. Then: Reaction R03316 (A0V43_02290), as in step 1 of reaction sequence 2. Alternatively: Reaction R01700 (A0V43_02290), as in step 1 of reaction sequence 2.
Step 5: [Dihydrolipoyllysine-residue succinyltransferase] S-succinyldihydrolipoyllysine => Succinyl-CoA + Enzyme N6-(dihydrolipoyl)lysine. Reaction R02570 (A0V43_02295), as in step 2 of reaction sequence 2.
Step 6: Enzyme N6-(dihydrolipoyl)lysine => Enzyme N6-(lipoyl)lysine. Reaction R07618 (A0V43_02480, A0V43_09775), as in step 3 of reaction sequence 2.
* Alternative to steps 4-5: 2-Oxoglutarate <=> Succinyl-CoA. Reaction R01197 (A0V43_03655), as in the alternative to steps 1-2 of reaction sequence 2.
Step 7: Succinyl-CoA <=> Succinate. Reaction R00405 (A0V43_03185, sucC), as in step 4 of reaction sequence 2.
Step 8: Succinate <=> Fumarate. Reaction R02164 (sdhA, sdhB, A0V43_11235), as in step 5 of reaction sequence 2.
Step 9: Fumarate <=> (S)-Malate. Reaction R01082 (A0V43_17910, A0V43_17040), as in step 6 of reaction sequence 2.
Step 10: (S)-Malate => Oxaloacetate. Reaction R00342 (A0V43_11605), as in step 7 of reaction sequence 2. Alternatively: Reaction R00361 (A0V43_04165), as in step 7 of reaction sequence 2.

Reaction sequence 9 (genes listed for only part of it):
Step 1: D-Gluconic acid => 2-Dehydro-3-deoxy-D-gluconate. Reaction R01538. No gene is listed for this step.
Step 2: 2-Dehydro-3-deoxy-D-gluconate => 2-Dehydro-3-deoxy-6-phospho-D-gluconate. ATP + 2-Dehydro-3-deoxy-D-gluconate <=> ADP + 2-Dehydro-3-deoxy-6-phospho-D-gluconate (R01541, EC 2.7.1.45). Catalysed by 2-dehydro-3-deoxygluconokinase: A0V43_06770.
Step 3: 2-Dehydro-3-deoxy-6-phospho-D-gluconate <=> D-Glyceraldehyde 3-phosphate + Pyruvate (R05605, EC 4.1.2.14). Catalysed by 2-dehydro-3-deoxyphosphogluconate aldolase / (4S)-4-hydroxy-2-oxoglutarate aldolase: A0V43_07420.
Step 4: D-Glyceraldehyde 3-phosphate <=> 3-Phospho-D-glyceroyl phosphate. Reaction R01061 (A0V43_13125, A0V43_11565), as in step 6 of reaction sequence 1. Alternatively: Reaction R01063 (A0V43_11565), as in step 6 of reaction sequence 1.
Step 5: 3-Phospho-D-glyceroyl phosphate <=> 3-Phospho-D-glycerate. Reaction R01512 (pgk), as in step 7 of reaction sequence 1.

Reaction sequence 10 (genes listed for only part of it):
Step 1: Acetyl-CoA + Oxaloacetate <=> Citrate. Reaction R00351 (A0V43_11615), as in step 1 of reaction sequence 8.
Step 2: Citrate => cis-Aconitate. Reaction R01325. No gene is listed for this step.
Step 3: cis-Aconitate => Isocitrate. Reaction R01900. No gene is listed for this step.
Step 4: Isocitrate => Glyoxylate. Isocitrate <=> Succinate + Glyoxylate (R00479, EC 4.1.3.1). Catalysed by isocitrate/methylisocitrate lyase: A0V43_00740.
Step 5: Acetyl-CoA + Glyoxylate <=> (S)-Malate. (S)-Malate + CoA <=> Acetyl-CoA + H2O + Glyoxylate (R00472, EC 2.3.3.9). Catalysed by malate synthase: A0V43_05030.
Step 6: (S)-Malate <=> Oxaloacetate. Reaction R00342 (A0V43_11605), as in step 7 of reaction sequence 2.

Reaction sequence 11 (genes listed for only part of it):
Step 1: 3-Phospho-D-glycerate => 3-Phosphonooxypyruvate. 3-Phospho-D-glycerate + NAD+ <=> 3-Phosphonooxypyruvate + NADH + H+ (R01513, EC 1.1.1.95). Catalysed by D-3-phosphoglycerate dehydrogenase / 2-oxoglutarate reductase: A0V43_07410, A0V43_09220.
Step 2: 3-Phosphonooxypyruvate => O-Phospho-L-serine. O-Phospho-L-serine + 2-Oxoglutarate <=> 3-Phosphonooxypyruvate + L-Glutamate (R04173, EC 2.6.1.52). Catalysed by phosphoserine aminotransferase: A0V43_00615.
Step 3: O-Phospho-L-serine => L-Serine. Reaction R00582. No gene is listed for this step.

Reaction sequence 12 (genes listed for only part of it):
Step 1: Propanoyl-CoA => (S)-Methylmalonyl-CoA. Reaction R01859. No gene is listed for this step.
Step 2: (S)-Methylmalonyl-CoA => (R)-Methylmalonyl-CoA. (R)-Methylmalonyl-CoA <=> (S)-Methylmalonyl-CoA (R02765, EC 5.1.99.1). Catalysed by methylmalonyl-CoA/ethylmalonyl-CoA epimerase: A0V43_09675.
Step 3: (R)-Methylmalonyl-CoA <=> Succinyl-CoA (R00833, EC 5.4.99.2). Catalysed by methylmalonyl-CoA mutase: A0V43_09730, A0V43_09735.

Further reactions:
* Acetyl-CoA => Malonyl-CoA. ATP + Acetyl-CoA + HCO3- <=> ADP + Orthophosphate + Malonyl-CoA (R00742, EC 6.4.1.2). Catalysed by acetyl-CoA carboxylase, biotin carboxylase subunit: A0V43_05335, A0V43_09870; acetyl-CoA carboxylase carboxyl transferase subunit alpha: A0V43_11640; acetyl-CoA carboxylase carboxyl transferase subunit beta: A0V43_11645; acetyl-CoA carboxylase biotin carboxyl carrier protein: A0V43_05340, A0V43_09875.
* Crotonoyl-CoA <=> (S)-3-Hydroxybutanoyl-CoA. (S)-3-Hydroxybutanoyl-CoA <=> Crotonoyl-CoA + H2O (R03026, EC 4.2.1.150). Catalysed by short-chain-enoyl-CoA hydratase: A0V43_04565, A0V43_05350, A0V43_07620.
* (S)-3-Hydroxybutanoyl-CoA <=> Acetoacetyl-CoA. (S)-3-Hydroxybutanoyl-CoA + NAD+ <=> Acetoacetyl-CoA + NADH + H+ (R01975, EC 1.1.1.35). Catalysed by 3-hydroxyacyl-CoA dehydrogenase: A0V43_12930.
* Acetoacetyl-CoA <=> Acetyl-CoA. 2 Acetyl-CoA <=> CoA + Acetoacetyl-CoA (R00238, EC 2.3.1.9). Catalysed by acetyl-CoA C-acetyltransferase: A0V43_14660.
* Acetyl-CoA <=> Pyruvate. 2 Reduced ferredoxin + Acetyl-CoA + CO2 + 2 H+ <=> 2 Oxidized ferredoxin + Pyruvate + CoA (R01196, EC 1.2.7.11). Catalysed by 2-oxoglutarate/2-oxoacid ferredoxin oxidoreductase subunit beta: A0V43_03655.
* (R)-3-Hydroxybutanoyl-CoA <=> Crotonoyl-CoA. (R)-3-Hydroxybutanoyl-CoA <=> Crotonoyl-CoA + H2O (R03027, EC 4.2.1.55). Catalysed by 3-hydroxybutyryl-CoA dehydratase: A0V43_08510, A0V43_11600.
* (2S)-Ethylmalonyl-CoA <=> (2R)-Ethylmalonyl-CoA (R09979, EC 5.1.99.1). Catalysed by methylmalonyl-CoA/ethylmalonyl-CoA epimerase: A0V43_09675.
* Glycine => L-Serine. 5,10-Methylenetetrahydrofolate + Glycine + H2O <=> Tetrahydrofolate + L-Serine (R00945, EC 2.1.2.1). Catalysed by glycine hydroxymethyltransferase: A0V43_14520.
* (S)-Malate <=> Pyruvate. (S)-Malate + NAD+ <=> Pyruvate + CO2 + NADH + H+ (R00214, EC 1.1.1.38). Catalysed by malate dehydrogenase (oxaloacetate-decarboxylating): A0V43_04405, A0V43_05035.
* Acetyl phosphate <=> Acetyl-CoA. Acetyl-CoA + Orthophosphate <=> CoA + Acetyl phosphate (R00230, EC 2.3.1.8). Catalysed by phosphate acetyltransferase: eutD (A0V43_14755); putative phosphotransacetylase: A0V43_02095, A0V43_07745.
* Acetate => Acetyl-CoA. ATP + Acetate + CoA <=> AMP + Diphosphate + Acetyl-CoA (R00235, EC 6.2.1.1). Catalysed by acetyl-CoA synthetase: A0V43_11875.
* 10-Formyltetrahydrofolate => 5,10-Methenyltetrahydrofolate. 5,10-Methenyltetrahydrofolate + H2O <=> 10-Formyltetrahydrofolate + H+ (R01655, EC 3.5.4.9). Catalysed by methylenetetrahydrofolate dehydrogenase (NADP+) / methenyltetrahydrofolate cyclohydrolase: A0V43_09855.
* 5,10-Methenyltetrahydrofolate => 5,10-Methylenetetrahydrofolate. 5,10-Methylenetetrahydrofolate + NADP+ <=> 5,10-Methenyltetrahydrofolate + NADPH (R01220, EC 1.5.1.5). Catalysed by methylenetetrahydrofolate dehydrogenase (NADP+) / methenyltetrahydrofolate cyclohydrolase: A0V43_09855.
* Propanoyl-CoA => Propenoyl-CoA. Electron-transferring flavoprotein + Propanoyl-CoA <=> Reduced electron-transferring flavoprotein + Propenoyl-CoA (R04432, EC 1.3.8.1). Catalysed by butyryl-CoA dehydrogenase: A0V43_14645.
* 3-Oxopropanoate => Acetyl-CoA. 3-Oxopropanoate + CoA + NAD+ <=> Acetyl-CoA + CO2 + NADH + H+ (R00705, EC 1.2.1.18, 1.2.1.27). Catalysed by malonate-semialdehyde dehydrogenase (acetylating) / methylmalonate-semialdehyde dehydrogenase: A0V43_06990, A0V43_07360.
* 3-Oxopropanoate => Acetyl-CoA. 3-Oxopropanoate + CoA + NADP+ <=> Acetyl-CoA + CO2 + NADPH + H+ (R00706, EC 1.2.1.18). Catalysed by malonate-semialdehyde dehydrogenase (acetylating) / methylmalonate-semialdehyde dehydrogenase: A0V43_06990, A0V43_07360.
* Oxaloacetate => Phosphoenolpyruvate. ATP + Oxaloacetate <=> ADP + Phosphoenolpyruvate + CO2 (R00341, EC 4.1.1.49). Catalysed by phosphoenolpyruvate carboxykinase (ATP): A0V43_12150.
* L-Serine => O-Acetyl-L-serine. L-Serine + Acetyl-CoA <=> O-Acetyl-L-serine + CoA (R00586, EC 2.3.1.30). Catalysed by serine O-acetyltransferase: A0V43_15890.
* D-Ribose 5-phosphate <=> 5-Phospho-alpha-D-ribose 1-diphosphate. ATP + D-Ribose 5-phosphate <=> AMP + 5-Phospho-alpha-D-ribose 1-diphosphate (R01049, EC 2.7.6.1). Catalysed by ribose-phosphate pyrophosphokinase: A0V43_15430.
* Pyruvate => Acetyl-CoA. Pyruvate + CoA + NAD+ <=> Acetyl-CoA + CO2 + NADH + H+ (R00209, EC 1.2.1.104). Catalysed by pyruvate dehydrogenase E1 component subunit alpha: A0V43_02465, A0V43_13910; pyruvate dehydrogenase E1 component subunit beta: A0V43_02470, A0V43_13905; dihydrolipoyl dehydrogenase: A0V43_02480, A0V43_09775; pyruvate dehydrogenase E2 component (dihydrolipoyllysine-residue acetyltransferase): A0V43_02475, A0V43_04115, A0V43_13915.
* Butanoyl-CoA => Crotonoyl-CoA. Butanoyl-CoA + FAD <=> FADH2 + Crotonoyl-CoA (R01175, EC 1.3.8.1). Catalysed by butyryl-CoA dehydrogenase: A0V43_14645.
* (S)-3-Hydroxybutanoyl-CoA <=> Acetoacetyl-CoA. (S)-3-Hydroxybutanoyl-CoA + NADP+ <=> Acetoacetyl-CoA + NADPH + H+ (R01976, EC 1.1.1.157). Catalysed by 3-hydroxybutyryl-CoA dehydrogenase: A0V43_04560, A0V43_07830, A0V43_14655.
* 2-Oxoglutarate => Succinyl-CoA. 2-Oxoglutarate + CoA + NAD+ <=> Succinyl-CoA + CO2 + NADH + H+ (R08549, EC 1.2.1.105). Catalysed by 2-oxoglutarate dehydrogenase E1 component: A0V43_02290; dihydrolipoyl dehydrogenase: A0V43_02480, A0V43_09775; 2-oxoglutarate dehydrogenase E2 component (dihydrolipoamide succinyltransferase): A0V43_02295.
* alpha-D-Glucose 6-phosphate <=> beta-D-Fructose 6-phosphate (R02740, EC 5.3.1.9). Catalysed by glucose-6-phosphate isomerase: A0V43_12540.
* L-Serine => Ammonia + Pyruvate. L-Serine <=> Pyruvate + Ammonia (R00220, EC 4.3.1.19). Catalysed by threonine dehydratase: A0V43_05300, A0V43_06215.
* Formate => CO2. Formate + NAD+ <=> H+ + CO2 + NADH (R00519, EC 1.17.1.9). Catalysed by formate dehydrogenase major subunit: A0V43_18100.
* Formaldehyde => Formate. S-(Hydroxymethyl)glutathione + NAD+ <=> S-Formylglutathione + NADH + H+ (R06983, EC 1.1.1.284). Catalysed by S-(hydroxymethyl)glutathione dehydrogenase / alcohol dehydrogenase: A0V43_02010, A0V43_11780.

Name of this pathway: Carbon metabolism - Geobacillus sp. JS12
KEGG pathway gej01200
Class: Pathway map

Carbon metabolism is the most basic aspect of life. This map presents an overall view of central carbon metabolism, where the number of carbons is shown for each compound denoted by a circle, excluding a cofactor (CoA, CoM, THF, or THMPT) that is replaced by an asterisk. The map contains carbon utilization pathways of glycolysis (map00010), pentose phosphate pathway (map00030), and citrate cycle (map00020), and six known carbon fixation pathways (map00710 and map00720) as well as some pathways of methane metabolism (map00680). The six carbon fixation pathways are: (1) reductive pentose phosphate cycle (Calvin cycle) in plants and cyanobacteria that perform oxygenic photosynthesis, (2) reductive citrate cycle in photosynthetic green sulfur bacteria and some chemolithoautotrophs, (3) 3-hydroxypropionate bi-cycle in photosynthetic green nonsulfur bacteria, two variants of 4-hydroxybutyrate pathways in Crenarchaeota called (4) hydroxypropionate-hydroxybutyrate cycle and (5) dicarboxylate-hydroxybutyrate cycle, and (6) reductive acetyl-CoA pathway in methanogenic bacteria.

Modules complete in this genome:
* Cysteine biosynthesis, serine => cysteine (M00021)
* Formaldehyde assimilation, ribulose monophosphate pathway (M00345)
* Citrate cycle, second carbon oxidation, 2-oxoglutarate => oxaloacetate (M00011)
* Glycolysis, core module involving three-carbon compounds (M00002)
* PRPP biosynthesis, ribose-5P => PRPP (M00005)
* Glycolysis (Embden-Meyerhof pathway), glucose => pyruvate (M00001)
* Pentose phosphate pathway, non-oxidative phase, fructose-6P => ribose-5P (M00007)
* Glycine cleavage system (M00621)
* Pyruvate oxidation, pyruvate => acetyl-CoA (M00307)
